Unassigned in Clostridium sp L2 50
Subsystem of AGORA2 Clostridium sp L2 50, a genome-scale metabolic model of Clostridium sp L2 50, version 2.01. It holds 4 reactions and 4 genes.

reaction | equation | compartment | EC | gene rule | PMID
Oxaloacetate Decarboxylase | H+ + Oxaloacetate -> CO2 + Pyruvate | cytosol | 1.1.1.38, 1.1.1.40, 4.1.1.-, 4.1.1.3 | 411489.7.peg.710 and 411489.7.peg.711 | -
ATP:(R)-Glycerate 3-Phosphotransferase Ec:2.7.1.31 | ATP + D-glycerate -> 3-Phospho-D-glycerate + ADP + H+ | cytosol | 2.7.1.31 | 411489.7.peg.2384 | -
Isocitrate:NADP+ Oxidoreductase (Decarboxylating) Ec:1.1.1.42 | Isocitrate + NADP+ <-> oxalatosuccinate(3-) + H+ + NADPH | cytosol | 1.1.1.42 | 411489.7.peg.1195 | -
Oxalosuccinate:NADP+ Oxidoreductase (Decarboxylating) Ec:1.1.1.42 | oxalatosuccinate(3-) + H+ -> 2-Oxoglutarate + CO2 | cytosol | 1.1.1.42 | 411489.7.peg.1195 | -

Genes: 411489.7.peg.710, 411489.7.peg.711, 411489.7.peg.1195, 411489.7.peg.2384